A KEGG organism pathway
Organism: Clostridium botulinum A ATCC 3502 (Prokaryotes > Bacteria > Clostridia > Clostridium)
Projected from a reference pathway through KEGG orthologs, so not all of it need apply to this organism.
Only part of this genome's gene assignments is listed here.

[Genes]
- secA (CBO0173): preprotein translocase subunit [K03070; EC 7.4.2.8]
- secD (CBO3063): preprotein translocase subunit SecD [K03072]
- secE (CBO3494): preprotein translocase SecE subunit [K03073]
- secF (CBO3062): preprotein translocase subunit SecF [K03074]
- secG (CBO0231): probable protein-export membrane protein [K03075]
- secY (CBO3461): preprotein translocase SecY subunit [K03076]
- ffh (CBO2449): signal recognition particle protein [K03106; EC 3.6.5.4]
- CBO2451: putative signal recognition particle [K03110]
- CBO3067: putative protein translocase subunit [K03210]
- spoIIIJ (CBO3645): membrane protein [K03217]

The pathway described above: Bacterial secretion system - Clostridium botulinum A ATCC 3502
KEGG pathway cbo03070
Class: Environmental Information Processing > Membrane transport
